One subsystem of output_orthofinder_from_LF82 (PaulineGHG/aucomana), a genome-scale metabolic model of an organism or community that the file does not name: 4 reactions and 4 genes.

1. 2-isopropylmalate synthase
   3-methyl-2-oxobutanoate + H2O + acetyl-CoA => H+ + (2S)-2-isopropylmalate + coenzyme A  (cytosol)
   Genes: ECIAI1_0075

2. 3-isopropylmalate dehydratase
   2-isopropylmaleate + H2O <=> (2S)-2-isopropylmalate  (cytosol)
   Genes: (ECIAI1_0072) or (ECIAI1_0073)

3. 3-isopropylmalate dehydrogenase
   (2R,3S)-3-isopropylmalate + NAD+ => (2S)-2-isopropyl-3-oxosuccinate + NADH + H+  (cytosol)
   Genes: ECIAI1_0074

4. 3-isopropylmalate dehydratase
   (2R,3S)-3-isopropylmalate <=> 2-isopropylmaleate + H2O  (cytosol)
   Genes: (ECIAI1_0072) or (ECIAI1_0073)

Subsystem: 3-methylbutanol biosynthesis (engineered)